A KEGG organism pathway
Organism: Brucella suis bv. 1 (Prokaryotes > Bacteria > Alphaproteobacteria > Brucella)
Projected from a reference pathway through KEGG orthologs, so not all of it need apply to this organism.

## Reaction sequence 1
1) Oxaloacetate => Phosphoenolpyruvate. ATP + Oxaloacetate <=> ADP + Phosphoenolpyruvate + CO2 (R00341, EC 4.1.1.49). Catalysed by phosphoenolpyruvate carboxykinase (ATP): pckA (BSS2_I2023).
2) Phosphoenolpyruvate <=> 2-Phospho-D-glycerate. 2-Phospho-D-glycerate <=> Phosphoenolpyruvate + H2O (R00658, EC 4.2.1.11). Catalysed by enolase 1/2/3: eno (BSS2_I1101).
3) 2-Phospho-D-glycerate <=> 3-Phospho-D-glycerate (R01518, EC 5.4.2.11). Catalysed by 2,3-bisphosphoglycerate-dependent phosphoglycerate mutase: gpm (BSS2_II1000).
4) 3-Phospho-D-glycerate <=> 3-Phospho-D-glyceroyl phosphate. ATP + 3-Phospho-D-glycerate <=> ADP + 3-Phospho-D-glyceroyl phosphate (R01512, EC 2.7.2.3). Catalysed by phosphoglycerate kinase: pgk (BSS2_I1674).
5) 3-Phospho-D-glyceroyl phosphate <=> D-Glyceraldehyde 3-phosphate. D-Glyceraldehyde 3-phosphate + Orthophosphate + NAD+ <=> 3-Phospho-D-glyceroyl phosphate + NADH + H+ (R01061, EC 1.2.1.12). Catalysed by glyceraldehyde 3-phosphate dehydrogenase (phosphorylating): gap (BSS2_I1673).
6) D-Glyceraldehyde 3-phosphate <=> Glycerone phosphate (R01015, EC 5.3.1.1). Catalysed by triosephosphate isomerase (TIM): tpiA (BSS2_I1107).
7) Glycerone phosphate + D-Glyceraldehyde 3-phosphate <=> D-Fructose 1,6-bisphosphate. D-Fructose 1,6-bisphosphate <=> Glycerone phosphate + D-Glyceraldehyde 3-phosphate (R01068, EC 4.1.2.13). Catalysed by fructose-bisphosphate aldolase, class II: fbaA (BSS2_II0825).
8) D-Fructose 1,6-bisphosphate => D-Fructose 6-phosphate. D-Fructose 1,6-bisphosphate + H2O <=> D-Fructose 6-phosphate + Orthophosphate (R00762, EC 3.1.3.11). Catalysed by fructose-1,6-bisphosphatase I: fbp (BSS2_II0826); fructose-1,6-bisphosphatase II / sedoheptulose-1,7-bisphosphatase: glpX (BSS2_I1240).

## Reaction sequence 2
1) Pyruvate + Thiamin diphosphate => 2-(alpha-Hydroxyethyl)thiamine diphosphate. Pyruvate + Thiamin diphosphate <=> 2-(alpha-Hydroxyethyl)thiamine diphosphate + CO2 (R00014, EC 1.2.4.1). Catalysed by pyruvate dehydrogenase E1 component subunit alpha: pdhA (BSS2_I1098); pyruvate dehydrogenase E1 component subunit beta: pdhB (BSS2_I1097).
2) 2-(alpha-Hydroxyethyl)thiamine diphosphate + Enzyme N6-(lipoyl)lysine <=> [Dihydrolipoyllysine-residue acetyltransferase] S-acetyldihydrolipoyllysine + Thiamin diphosphate (R03270, EC 1.2.4.1). Catalysed by pyruvate dehydrogenase E1 component subunit alpha: pdhA; pyruvate dehydrogenase E1 component subunit beta: pdhB.
3) [Dihydrolipoyllysine-residue acetyltransferase] S-acetyldihydrolipoyllysine <=> Acetyl-CoA + Enzyme N6-(dihydrolipoyl)lysine. Acetyl-CoA + Enzyme N6-(dihydrolipoyl)lysine <=> CoA + [Dihydrolipoyllysine-residue acetyltransferase] S-acetyldihydrolipoyllysine (R02569, EC 2.3.1.12). Catalysed by pyruvate dehydrogenase E2 component (dihydrolipoyllysine-residue acetyltransferase): aceF (BSS2_I1096), BSS2_II0032.
Alternative to steps 1-3: Pyruvate => Acetyl-CoA. Pyruvate + CoA + NAD+ <=> Acetyl-CoA + CO2 + NADH + H+ (R00209, EC 1.2.1.104). Catalysed by pyruvate dehydrogenase E1 component subunit alpha: pdhA; pyruvate dehydrogenase E1 component subunit beta: pdhB; dihydrolipoyl dehydrogenase: lpdA-1 (BSS2_I1095), lpdA-2 (BSS2_I1854), lpdA-3 (BSS2_II0502); pyruvate dehydrogenase E2 component (dihydrolipoyllysine-residue acetyltransferase): aceF, BSS2_II0032.
4) Enzyme N6-(dihydrolipoyl)lysine <=> Enzyme N6-(lipoyl)lysine. Enzyme N6-(dihydrolipoyl)lysine + NAD+ <=> Enzyme N6-(lipoyl)lysine + NADH + H+ (R07618, EC 1.8.1.4). Catalysed by dihydrolipoyl dehydrogenase: lpdA-1, lpdA-2, lpdA-3.

## Reaction sequence 3 (genes listed for only part of it)
1) alpha-D-Glucose => alpha-D-Glucose 6-phosphate. ATP + alpha-D-Glucose <=> ADP + alpha-D-Glucose 6-phosphate (R01786, EC 2.7.1.2). Catalysed by glucokinase: glk (BSS2_II0997).
2) alpha-D-Glucose 6-phosphate <=> D-Fructose 6-phosphate (R13199, EC 5.3.1.9). Catalysed by glucose-6-phosphate isomerase: pgi (BSS2_I0281).
3) D-Fructose 6-phosphate => D-Fructose 1,6-bisphosphate. Reaction R00756 or R05805. No gene is listed for this step.
4) D-Fructose 1,6-bisphosphate <=> Glycerone phosphate + D-Glyceraldehyde 3-phosphate. Reaction R01068 (fbaA), as in step 7 of reaction sequence 1.
5) Glycerone phosphate <=> D-Glyceraldehyde 3-phosphate. Reaction R01015 (tpiA), as in step 6 of reaction sequence 1.
6) D-Glyceraldehyde 3-phosphate <=> 3-Phospho-D-glyceroyl phosphate. Reaction R01061 (gap), as in step 5 of reaction sequence 1.
7) 3-Phospho-D-glyceroyl phosphate <=> 3-Phospho-D-glycerate. Reaction R01512 (pgk), as in step 4 of reaction sequence 1.
8) 3-Phospho-D-glycerate <=> 2-Phospho-D-glycerate. Reaction R01518 (gpm), as in step 3 of reaction sequence 1.
9) 2-Phospho-D-glycerate <=> Phosphoenolpyruvate. Reaction R00658 (eno), as in step 2 of reaction sequence 1.
10) Phosphoenolpyruvate => Pyruvate. ATP + Pyruvate <=> ADP + Phosphoenolpyruvate (R00200, EC 2.7.1.40). Catalysed by pyruvate kinase: pyk (BSS2_I1693).

## Further reactions
alpha-D-Glucose <=> beta-D-Glucose (R01602, EC 5.1.3.3). Catalysed by aldose 1-epimerase: galM (BSS2_I0839).
beta-D-Glucose => beta-D-Glucose 6-phosphate. ATP + beta-D-Glucose <=> ADP + beta-D-Glucose 6-phosphate (R01600, EC 2.7.1.2). Catalysed by glucokinase: glk.
alpha-D-Glucose 6-phosphate <=> beta-D-Glucose 6-phosphate (R02739, EC 5.3.1.9). Catalysed by glucose-6-phosphate isomerase: pgi.
alpha-D-Glucose 6-phosphate <=> beta-D-Fructose 6-phosphate (R02740, EC 5.3.1.9). Catalysed by glucose-6-phosphate isomerase: pgi.
Pyruvate <=> Phosphoenolpyruvate. ATP + Pyruvate + Orthophosphate <=> AMP + Phosphoenolpyruvate + Diphosphate (R00206, EC 2.7.9.1). Catalysed by pyruvate, orthophosphate dikinase: ppdK (BSS2_I0490).
Acetate => Acetyl-CoA. ATP + Acetate + CoA <=> AMP + Diphosphate + Acetyl-CoA (R00235, EC 6.2.1.1). Catalysed by acetyl-CoA synthetase: BSS2_I1752, BSS2_II0429.
Acetaldehyde <=> Acetate. Acetaldehyde + NAD+ + H2O <=> Acetate + NADH + H+ (R00710, EC 1.2.1.3). Catalysed by aldehyde dehydrogenase (NAD+): BSS2_II0641, BSS2_II0962.
Acetaldehyde <=> Acetate. Acetaldehyde + NADP+ + H2O <=> Acetate + NADPH + H+ (R00711, EC 1.2.1.-). Catalysed by aldehyde dehydrogenase: BSS2_I0197.
Ethanol <=> Acetaldehyde. Ethanol + NAD+ <=> Acetaldehyde + NADH + H+ (R00754, EC 1.1.1.1). Catalysed by alcohol dehydrogenase, propanol-preferring: BSS2_I0198, BSS2_I1033.
D-Glucose 1-phosphate <=> alpha-D-Glucose 6-phosphate (R00959, EC 5.4.2.2). Catalysed by phosphoglucomutase: pgm (BSS2_I0057).

Name of this pathway: Glycolysis / Gluconeogenesis - Brucella suis bv. 1
KEGG pathway bsf00010
Class: Metabolism > Carbohydrate metabolism

Glycolysis is the process of converting glucose into pyruvate and generating small amounts of ATP (energy) and NADH (reducing power). It is a central pathway that produces important precursor metabolites: six-carbon compounds of glucose-6P and fructose-6P and three-carbon compounds of glycerone-P, glyceraldehyde-3P, glycerate-3P, phosphoenolpyruvate, and pyruvate. Acetyl-CoA, another important precursor metabolite, is produced by oxidative decarboxylation of pyruvate. When the enzyme genes of this pathway are examined in completely sequenced genomes, the reaction steps of three-carbon compounds from glycerone-P to pyruvate form a conserved core module, which is found in almost all organisms and which sometimes contains operon structures in bacterial genomes. Gluconeogenesis is a synthesis pathway of glucose from noncarbohydrate precursors. It is essentially a reversal of glycolysis with minor variations of alternative paths.

## Modules complete in this genome
Glycolysis, core module involving three-carbon compounds (M00002)
Gluconeogenesis, oxaloacetate => fructose-6P (M00003)
Pyruvate oxidation, pyruvate => acetyl-CoA (M00307)
